Nucleotide sugar metabolism in Clostridioides difficile CD196
Subsystem of Clostridium difficile CD196 (MrKort/sbml-glpk_converter), a genome-scale metabolic model of Clostridioides difficile CD196. It holds 3 reactions and 3 genes.

1. glucose-1-phosphate thymidylyltransferase, EC 2.7.7.24
   H+ + dTTP + D-Glucose 1-phosphate → Diphosphate + dTDP-glucose(2-)  (cytosol)
   Genes: 645462.11.peg.242

2. dTDPglucose 4,6-dehydratase, EC 4.2.1.46
   dTDP-glucose(2-) → H2O + dTDP-4-dehydro-6-deoxy-alpha-D-glucose(2-)  (cytosol)
   Genes: 645462.11.peg.244

3. dTDP-4-dehydrorhamnose 3,5-epimerase, EC 5.1.3.13
   dTDP-4-dehydro-6-deoxy-alpha-D-glucose(2-) → dTDP-4-dehydro-6-deoxy-L-mannose(2-)  (cytosol)
   Genes: 645462.11.peg.243